Glycine and Serine Metabolism in an organism or community that the file does not name
Subsystem of SRR9222246.asm1 (Gibbons-Lab/2021_microbiome_course_data), a genome-scale metabolic model of an organism or community that the file does not name. It holds 12 reactions and 12 genes.
The model file names no subsystems; reactions are grouped by the subsystem or pathway that their identifiers have in BiGG, VMH, KEGG or MetaCyc, so a group may be only a fragment of its pathway.

- 4-Hydroxy-L-threonine <-> Glycolaldehyde + Glycine in the cytosol. 4-hydroxy-L-threonine aldolase, no gene assigned.
- L-Serine + 5,6,7,8-Tetrahydrofolate <-> Glycine + H2O + 5,10-Methylenetetrahydrofolate in the cytosol. Glycine hydroxymethyltransferase, reversible (EC 2.1.2.1), encoded by k141_18_23.
- NADP+ + D-Serine <-> 2-Aminomalonate semialdehyde + H+ + NADPH in the cytosol. D-serine dehydrogenase, encoded by k141_47_10.
- NADP+ + L-Serine <-> 2-Aminomalonate semialdehyde + H+ + NADPH in the cytosol. L-serine dehydrogenase (EC 1.1.1.276), encoded by k141_47_10.
- ATP + (R)-Glycerate -> D-Glycerate 2-phosphate + ADP + H+ in the cytosol. Glycerate kinase (EC 2.7.1.165, 2.7.1.31), encoded by k141_20_34.
- L-Aspartate 4-semialdehyde + H+ + NADH -> L-Homoserine + NAD+ in the cytosol. Homoserine dehydrogenase  NADH   irreversible (EC 1.1.1.3), encoded by k141_139_99.
- 3-Phospho-D-glycerate + NAD+ -> 3-Phosphohydroxypyruvate + H+ + NADH in the cytosol. Phosphoglycerate dehydrogenase (EC 1.1.1.95), encoded by k141_46_14.
- 3-Phosphohydroxypyruvate + L-Glutamate -> 2-Oxoglutarate + O-Phospho-L-serine in the cytosol. Phosphoserine transaminase (EC 2.6.1.52), encoded by k141_46_16.
- H2O + O-Phospho-L-serine -> Phosphate + L-Serine in the cytosol. Phosphoserine phosphatase (L-serine) (EC 3.1.3.3), encoded by k141_139_114 or (k141_139_114 and k141_139_179).
- L-Serine -> Ammonium + Pyruvate in the cytosol. L-serine deaminase (EC 4.3.1.15, 4.3.1.17, 4.3.1.19), encoded by k141_141_15 or k141_158_19 or (k141_158_18 and k141_158_19).
- D-Serine -> Ammonium + Pyruvate in the cytosol. D-serine deaminase (EC 4.3.1.18), encoded by k141_158_19.
- NAD+ + L-Threonine -> L-2-Amino-3-oxobutanoate + H+ + NADH in the cytosol. L-threonine dehydrogenase (EC 1.1.1.103), encoded by k141_18_148.